De Novo Triacylglycerol Biosynthesis TG(18:1(9Z)/18:1(9Z)/22:0) (SMP0090411, PW091431)

Organism: Rattus norvegicus
Category: Metabolic

Reactions:
1. NADH + Dihydroxyacetone phosphate + Hydrogen Ion => NAD + Glycerol 3-phosphate; catalyst: Glycerol-3-phosphate dehydrogenase [NAD(+)], cytoplasmic (Gpd1l)
2. Oleoyl-CoA + Glycerol 3-phosphate => Coenzyme A + LPA(18:1(9Z)/0:0); catalyst: Glycerol-3-phosphate acyltransferase 2, mitochondrial (Gpat2)
3. Transport: LPA(18:1(9Z)/0:0) [Mitochondrial Outer Membrane] => LPA(18:1(9Z)/0:0) [Endoplasmic Reticulum Membrane]
4. LPA(18:1(9Z)/0:0) + Oleoyl-CoA => Coenzyme A + PA(18:1(9Z)/18:1(9Z)); catalyst: 1-acylglycerol-3-phosphate O-acyltransferase 1
5. Water + PA(18:1(9Z)/18:1(9Z)) => DG(18:1(9Z)/18:1(9Z)/0:0) + Phosphate; catalyst: Lipin 2
6. DG(18:1(9Z)/18:1(9Z)/0:0) + Docosanoyl-CoA => Coenzyme A + TG(18:1(9Z)/18:1(9Z)/22:0); catalyst: Diacylglycerol O-acyltransferase (Dgat1)

Linked pathways:
Glycolysis via Dihydroxyacetone phosphate

Proteins:
Glycerol-3-phosphate dehydrogenase [NAD(+)] (Gpd1l, D3ZAP9); Glycerol-3-phosphate acyltransferase 2, mitochondrial (Gpat2, D3ZI76); 1-acylglycerol-3-phosphate O-acyltransferase 1; Lipin 2; Diacylglycerol O-acyltransferase 1 (Dgat1, Q9ERM3)

Metabolites:
Coenzyme A; DG(18:1(9Z)/18:1(9Z)/0:0); Dihydroxyacetone phosphate; Docosanoyl-CoA; Glycerol 3-phosphate; Hydrogen Ion; LPA(18:1(9Z)/0:0); NAD; NADH; Oleoyl-CoA; PA(18:1(9Z)/18:1(9Z)); Phosphate; TG(18:1(9Z)/18:1(9Z)/22:0); Water

Description:
A triglyceride (TG, triacylglycerol, TAG, or triacylglyceride) is an ester derived from glycerol and three fatty acids. Triglycerides are the main constituents of body fat in humans and other animals, as well as vegetable fat. They are also present in the blood to enable the bidirectional transference of adipose fat and blood glucose from the liver, and are a major component of human skin oils (Wikipedia). De novo biosynthesis of triglycerides is also known as the phosphatidic acid pathway, and it is mainly associated with the liver and adipose tissue. All membrane-localized enzymes are coloured dark green in the image. First, dihydroxyacetone phosphate (or glycerone phosphate) from glycolysis is used by the cytosolic enzyme glycerol-3-phosphate dehydrogenase [NAD(+)] to synthesize sn-glycerol 3-phosphate. Second, the mitochondrial outer membrane enzyme glycerol-3-phosphate acyltransferase esterifies an acyl-group to the sn-1 position of sn-glycerol 3-phosphate to form 1-acyl-sn-glycerol 3-phosphate (lysophosphatidic acid or LPA). The next three steps are localized to the endoplasmic reticulum membrane. The enzyme 1-acyl-sn-glycerol-3-phosphate acyltransferase converts LPA into phosphatidic acid (1,2-diacyl-sn-glycerol 3-phosphate) by esterifying an acyl-group to the sn-2 position of the glycerol backbone. Next, magnesium-dependent phosphatidate phosphatase catalyzes the conversion of phosphatidic acid into diacylglycerol. Last, the enzyme diacylglycerol O-acyltransferase synthesizes triacylglycerol from diacylglycerol and a fatty acyl-CoA.